Dielma_fastidiosa_AF31 (FreilichLab/Supplementary_methanogenesis): Valine, leucine and isoleucine degradation
Organism: Dielma fastidiosa
9 reactions and 1 gene.
The model file names no subsystems; reactions are grouped by the subsystem or pathway that their identifiers have in BiGG, VMH, KEGG or MetaCyc, so a group may be only a fragment of its pathway.

- Propionyl-CoA + Acetyl-CoA => CoA + 2-Methylacetoacetyl-CoA in the cytosol_0. acetyl CoA propanoyl CoA 2 C acetyltransferase (EC 2.3.1.16, 2.3.1.9), no gene assigned.
- H+ + NADH + 2-Methylacetoacetyl-CoA => 2-methyl-3-hydroxy-butyryl-CoA + NAD in the cytosol_0. (2S,3S)-3-hydroxy-2-methylbutanoyl-CoA:NAD+ oxidoreductase (EC 1.1.1.178, 1.1.1.35), no gene assigned.
- 2-methyl-3-hydroxy-butyryl-CoA => H2O + Tiglyl-CoA in the cytosol_0. (2S,3S)-3-Hydroxy-2-methylbutanoyl-CoA hydro-liase (EC 4.2.1.17), no gene assigned.
- L-Valine + 2-Oxoglutarate <=> 3-Methyl-2-oxobutanoate + L-Glutamate in the cytosol_0. L-Valine:2-oxoglutarate aminotransferase (EC 2.6.1.42, 2.6.1.6), encoded by fig_6666666_901742_peg_556.
- 2-Oxoglutarate + L-Leucine <=> 4MOP + L-Glutamate in the cytosol_0. L-Leucine:2-oxoglutarate aminotransferase (EC 2.6.1.42, 2.6.1.6, 2.6.1.67), encoded by fig_6666666_901742_peg_556.
- L-Isoleucine + 2-Oxoglutarate <=> 3MOP + L-Glutamate in the cytosol_0. L-Isoleucine:2-oxoglutarate aminotransferase (EC 2.6.1.42), encoded by fig_6666666_901742_peg_556.
- HMG-CoA => H2O + 3-Methylglutaconyl-CoA in the cytosol_0. S 3 Hydroxy 3 methylglutaryl CoA hydro lyase trans 3 methylglutaconyl CoA forming (EC 4.2.1.18), no gene assigned.
- H+ + Phosphate + 3-Methylglutaconyl-CoA + ADP => ATP + H2CO3 + Dimethylacryloyl-CoA in the cytosol_0. 3-Methylcrotonoyl-CoA:carbon-dioxide ligase (ADP-forming) (EC 6.4.1.4), no gene assigned.
- Dimethylacryloyl-CoA + FADH2 => Isovaleryl-CoA + FAD in the cytosol_0. 3-Methylbutanoyl-CoA:(acceptor) 2,3-oxidoreductase (EC 1.3.8.4, 1.3.99.10, 1.3.99.3), no gene assigned.